Membrane Lipid Metabolism in Oribacterium sp. oral taxon 078
Subsystem of Oribacterium sp oral taxon 078 str F0262 (ModelSEED/AGORA2_models), a genome-scale metabolic model of Oribacterium sp. oral taxon 078. It holds 3 reactions and 4 genes.
The model file names no subsystems; reactions are grouped by the subsystem or pathway that their identifiers have in BiGG, VMH, KEGG or MetaCyc, so a group may be only a fragment of its pathway.

reaction | equation | compartment | EC | gene rule | PMID
Acetyl Coenzyme A Acp Transacylase | acyl carrier protein + Acetyl-CoA <=> Acetyl-ACP + Coenzyme A | cytoplasm | 2.3.1.38 | GCWU000341_RS01400 and GCWU000341_RS01420 | -
beta-ketoacyl-ACP synthase | Acetyl-ACP + proton + Malonyl-[acyl-carrier protein] => acyl carrier protein + Acetoacetyl-ACP + Carbon dioxide | cytoplasm | 2.3.1.41 | GCWU000341_RS01400 and GCWU000341_RS01420 | -
Malonyl Coenzyme A-Acp Transacylase | acyl carrier protein + Malonyl-CoA <=> Coenzyme A + Malonyl-[acyl-carrier protein] | cytoplasm | 2.3.1.85 | GCWU000341_RS05470 or GCWU000341_RS01410 | -

Genes: GCWU000341_RS01400, GCWU000341_RS01420, GCWU000341_RS05470, GCWU000341_RS01410